Pathway: Dioxin degradation - Geobacillus sp. Y412MC61
KEGG pathway gyc00621
Organism: Geobacillus sp. Y412MC61 (Prokaryotes > Bacteria > Bacilli > Geobacillus)
Derived from the reference map by orthology, which does not show that the pathway is active here.
Class: Metabolism > Xenobiotics biodegradation and metabolism

Reactions
2-Hydroxy-2,4-pentadienoate => 4-Hydroxy-2-oxopentanoate. 2-Hydroxy-2,4-pentadienoate + H2O <=> 4-Hydroxy-2-oxopentanoate (R02601, EC 4.2.1.80). Catalysed by 2-keto-4-pentenoate hydratase: GYMC61_2296.
4-Hydroxy-2-oxopentanoate => Pyruvate + Acetaldehyde. Acetaldehyde + Pyruvate <=> 4-Hydroxy-2-oxopentanoate (R00750, EC 4.1.3.39). Catalysed by 4-hydroxy-2-oxovalerate/4-hydroxy-2-oxohexanoate aldolase: GYMC61_2298.
Acetaldehyde => Acetyl-CoA. Acetaldehyde + CoA + NAD+ <=> Acetyl-CoA + NADH + H+ (R00228, EC 1.2.1.10). Catalysed by acetaldehyde dehydrogenase: GYMC61_2297.
2-Hydroxymuconate <=> gamma-Oxalocrotonate (R03966, EC 5.3.2.6). Catalysed by 4-oxalocrotonate tautomerase: GYMC61_2300, GYMC61_3465.
gamma-Oxalocrotonate => 2-Hydroxy-2,4-pentadienoate. gamma-Oxalocrotonate <=> 2-Hydroxy-2,4-pentadienoate + CO2 (R02602, EC 4.1.1.77). Catalysed by 2-oxo-3-hexenedioate decarboxylase: GYMC61_2299.
